One subsystem of Fischerella-sp-NIES-3754 (paromita98/RECONSTRUCTION-OF-GENOME-SCALE-METABOLIC-MODEL), a genome-scale metabolic model of an organism or community that the file does not name: 3 reactions and 2 genes.

1. leukotriene-C4 hydrolase, EC 2.3.2.2
   H2O + Leukotriene C4 <=> L-Glutamate + LTD4  (cytosol)
   Genes: NZ_AP017305_1_1025985_1024255

2. (15S)-15-Hydroxy-5,8,11-cis-13-trans-icosatetraenoate:NAD+ 15-oxidoreductase, EC 1.1.1.232
   NAD + 15(S)-HETE <=> H+ + NADH + 15-OxoETE  (cytosol)
   Genes: NZ_AP017305_1_117625_118800

3. (15S)-15-Hydroxy-5,8,11-cis-13-trans-icosatetraenoate:NADP+ 15-oxidoreductase, EC 1.1.1.232
   NADP + 15(S)-HETE <=> H+ + NADPH + 15-OxoETE  (cytosol)
   Genes: NZ_AP017305_1_117625_118800

Genes: NZ_AP017305_1_1025985_1024255, NZ_AP017305_1_117625_118800

Subsystem: arachidonate metabolites biosynthesis